Path2Models BMID000000141320: Pentose and glucuronate interconversions
Organism: Syntrophobotulus glycolicus (strain DSM 8271 / FlGlyR)
5 reactions and 10 genes.
The model assigns no subsystems; reactions are grouped by the KEGG pathway of their KEGG reaction, so a group may be only a fragment of its pathway. Arrows are two-way because the pipeline did not curate directions.

1. D-Ribulose-5-phosphate 3-epimerase, EC 5.1.3.1
   D-xylulose 5-phosphate(2-) <=> D-ribulose 5-phosphate(2-)  (intracellular)
   Genes: Sgly_2332 or MetaCyc_GHJ4_2387_MONOMER
   KEGG R01529

2. UTP:alpha-D-glucose-1-phosphate uridylyltransferase, EC 2.7.7.9
   H(+) + diphosphate(3-) + UDP-D-glucose(2-) <=> H(+) + UTP (3-) + alpha-D-glucose 1-phosphate(2-)  (intracellular)
   Genes: Sgly_3021 or MetaCyc_GHJ4_293_MONOMER or MetaCyc_GHJ4_3084_MONOMER
   KEGG R00289

3. D-altronate hydro-lyase (2-dehydro-3-deoxy-D-gluconate-forming), EC 4.2.1.7
   H2O + 2-dehydro-3-deoxy-D-gluconate <=> D-altronate  (intracellular)
   Genes: Sgly_1844 or Sgly_1845 or MetaCyc_GHJ4_1875_MONOMER
   KEGG R01540

4. 2,5-dioxopentanoate:NADP+ 5-oxidoreductase, EC 1.2.1.-, 1.2.1.26, 1.2.1.3
   H2O + NADP(+) + 2,5-dioxopentanoate <=> 2 H(+) + 2-oxoglutarate + NADPH  (intracellular)
   Genes: Sgly_1138
   KEGG R00264

5. UDP-glucose:NAD+ 6-oxidoreductase, EC 1.1.1.22
   H2O + UDP-D-glucose(2-) + 2 NAD(+) <=> 3 H(+) + 2 NADH(2-) + UDP-alpha-D-glucuronate(3-)  (intracellular)
   Genes: MetaCyc_GHJ4_3073_MONOMER
   KEGG R00286

Genes: Sgly_2332, MetaCyc_GHJ4_2387_MONOMER, Sgly_3021, MetaCyc_GHJ4_293_MONOMER, MetaCyc_GHJ4_3084_MONOMER, Sgly_1844, Sgly_1845, MetaCyc_GHJ4_1875_MONOMER, Sgly_1138, MetaCyc_GHJ4_3073_MONOMER